Tyrosine, Tryptophan, and Phenylalanine Metabolism in Shewanella oneidensis MR-1
Subsystem of No description (dengxiao01/model_contorl), a genome-scale metabolic model of Shewanella oneidensis MR-1. It holds 7 reactions and 6 genes.
The model file names no subsystems; reactions are grouped by the subsystem or pathway that their identifiers have in BiGG, VMH, KEGG or MetaCyc, so a group may be only a fragment of its pathway.

- H(+) + 3-dehydroshikimate + NADPH <=> NADP(+) + shikimate in the generic compartment 1. mnxr104378 (EC 1.1.1.25, 1.1.1.282), encoded by aroE;SO_0040. Rhea 17737, 17738; KEGG R02413; MetaNetX MNXR104378.
- 3-phosphoshikimate + H(+) + ADP <=> ATP + shikimate in the generic compartment 1. mnxr104379 (EC 2.7.1.71), encoded by aroK;SO_0286. Rhea 13121, 13122; KEGG R02412; MetaNetX MNXR104379.
- NADH + CO2 + 3-(4-hydroxyphenyl)pyruvate <=> prephenate + NAD(+) in the generic compartment 1. mnxr146103 (EC 1.3.1.12), encoded by tyrA;SO_1362. Rhea 13869, 13870; KEGG R01728; MetaNetX MNXR146103.
- chorismate <=> prephenate in the generic compartment 1. mnxr153200 (EC 5.4.99.5), encoded by tyrA;SO_1362. Rhea 13897, 13898; KEGG R01715; MetaNetX MNXR153200.
- 7-phospho-2-dehydro-3-deoxy-D-arabino-heptonate <=> 3-dehydroquinate + phosphate in the generic compartment 1. mnxr153354 (EC 4.2.3.4), encoded by aroB;SO_0287. Rhea 21968, 21969; KEGG R03083; MetaNetX MNXR153354.
- 3-dehydroshikimate + H2O <=> 3-dehydroquinate in the generic compartment 1. mnxr153359 (EC 4.2.1.10), encoded by aroQ;SO_0512. Rhea 21096, 21097; KEGG R03084; MetaNetX MNXR153359.
- 5-phospho-alpha-D-ribose 1-diphosphate + anthranilate <=> diphosphate + N-(5-phospho-beta-D-ribosyl)anthranilate in the generic compartment 1. mnxr190678 (EC 2.4.2.18), encoded by trpD;SO_3021. Rhea 11768, 11769; KEGG R01073; MetaNetX MNXR190678.